Novobiocin biosynthesis in Pyrococcus kodakaraensis (strain ATCC BAA-918 / JCM 12380 / KOD1)
Subsystem of Path2Models BMID000000140916, a genome-scale metabolic model of Pyrococcus kodakaraensis (strain ATCC BAA-918 / JCM 12380 / KOD1). It holds 2 reactions and 7 genes.
The model assigns no subsystems; reactions are grouped by the KEGG pathway of their KEGG reaction, so a group may be only a fragment of its pathway. Arrows are two-way because the pipeline did not curate directions.

reaction | equation | compartment | EC | gene rule | PMID
MNXR32524_i: L-tyrosine:2-oxoglutarate aminotransferase | 2-oxoglutarate + L-tyrosine zwitterion <=> 3-(4-hydroxyphenyl)pyruvate + L-glutamate | intracellular | 2.6.1.1, 2.6.1.5, 2.6.1.57, 2.6.1.9 | TK_RS01280 or TK_RS11425 or hisC or TK_RS04260 or MetaCyc_GH72_188_MONOMER | -
MNXR4402_i: Prephenate:NAD+ oxidoreductase(decarboxylating) | prephenate + NAD(+) <=> NADH(2-) + CO(2) + 3-(4-hydroxyphenyl)pyruvate | intracellular | 1.3.1.12, 1.3.1.43, 1.3.1.52 | TK_RS01275 or MetaCyc_GH72_261_MONOMER | -

Genes: TK_RS01280, TK_RS11425, hisC, TK_RS04260, MetaCyc_GH72_188_MONOMER, TK_RS01275, MetaCyc_GH72_261_MONOMER